One subsystem of iYL1228 strain model KP9723, a genome-scale metabolic model of Klebsiella pneumoniae strain KP9723: 8 reactions and 13 genes.

1. Benzoate 1,2-dioxygenase, EC 1.14.12.10
   Benzoate + H+ + NADH + O2 -> Cis-1,2-Dihydroxycyclohexa-3,5-diene-1-carboxylate + NAD+  (cytosol)
   Genes: KPN_01870 and KPN_01872 and KPN_01871

2. 1,2-dihydrodihydroxybenzoate dehydrogenase, EC 1.3.1.25
   Cis-1,2-Dihydroxycyclohexa-3,5-diene-1-carboxylate + NAD+ -> Catechol + CO2 + NADH  (cytosol)
   Genes: KPN_01869

3. Catechol 1,2-dioxygenase;, EC 1.13.11.1
   Catechol + O2 -> Cis,cis-Muconate + 2 H+  (cytosol)
   Genes: KPN_01873

4. Muconate cycloisomerase, EC 5.5.1.1
   Cis,cis-Muconate + H+ <-> Mucolactone  (cytosol)
   Genes: KPN_01875

5. Mucolactone isomerase, EC 5.3.3.4
   Mucolactone <-> 5-Oxo-4,5-dihydrofuran-2-acetate  (cytosol)
   Genes: KPN_01874

6. 3-oxoadipate enol-lactone hydrolase, EC 3.1.1.24
   5-Oxo-4,5-dihydrofuran-2-acetate + H2O -> 3-Oxoadipate + H+  (cytosol)
   Genes: KPN_01542

7. 3-oxoadipate CoA-transferase, EC 2.8.3.6
   3-Oxoadipate + Succinyl-CoA -> 3-Oxoadipyl-CoA + Succinate  (cytosol)
   Genes: KPN_01538 and KPN_01539

8. 3-oxoadipyl-CoA thiolase, EC 2.3.1.16, 2.3.1.174
   CoA + 3-Oxoadipyl-CoA -> Acetyl-CoA + Succinyl-CoA  (cytosol)
   Genes: yqeF or KPN_01540 or KPN_02055

Genes: KPN_01538, KPN_01539, yqeF, KPN_01540, KPN_02055, KPN_01870, KPN_01872, KPN_01871, KPN_01869, KPN_01873, KPN_01875, KPN_01874, KPN_01542

Subsystem: Benzoate degradation